Lactobacillus crispatus strain UMNLC2 (Tjmoutinho/Lactobacillus): Histidine metabolism
Organism: Lactobacillus crispatus
4 reactions and 4 genes.
The model file names no subsystems; reactions are grouped by the subsystem or pathway that their identifiers have in BiGG, VMH, KEGG or MetaCyc, so a group may be only a fragment of its pathway.

- H2O + Anserine <=> beta-Alanine + 1-Methylhistidine in the cytosol. beta-Alanyl-N(pai)-methyl-L-histidine hydrolase (EC 3.4.13.20, 3.4.13.5), encoded by 47770__SBML_DOTBSBML_DOT__peg_._899.
- H2O + N-Formyl-L-aspartate <=> L-Aspartate + Formate in the cytosol. N-Formyl-L-aspartate amidohydrolase (EC 3.5.1.15, 3.5.1.8), encoded by 47770__SBML_DOTBSBML_DOT__peg_._1932.
- H+ + L-Histidine <=> CO2 + Histamine in the cytosol. L-histidine carboxy-lyase (histamine-forming) (EC 4.1.1.22, 4.1.1.28), encoded by 47770__SBML_DOTBSBML_DOT__peg_._1129.
- L-Glutamate + 5-Formiminotetrahydrofolate <=> Tetrahydrofolate + N-Formimino-L-glutamate in the cytosol. 5-Formiminotetrahydrofolate:L-glutamate N-formiminotransferase (EC 2.1.2.5), encoded by 47770__SBML_DOTBSBML_DOT__peg_._145.

Genes: 47770__SBML_DOTBSBML_DOT__peg_._899, 47770__SBML_DOTBSBML_DOT__peg_._1932, 47770__SBML_DOTBSBML_DOT__peg_._1129, 47770__SBML_DOTBSBML_DOT__peg_._145